A KEGG organism pathway
Organism: Cellulomonas sp. PSBB021 (Prokaryotes > Bacteria > Actinomycetota > Cellulomonas)
Derived from the reference map by orthology, which does not show that the pathway is active here.

Reactions
1-Hydroxymethylnaphthalene => 1-Naphthaldehyde. 1-Hydroxymethylnaphthalene + NAD+ <=> 1-Naphthaldehyde + NADH + H+ (R06917, EC 1.1.1.1). Catalysed by acetaldehyde dehydrogenase / alcohol dehydrogenase: CBP52_00710.
(2-Naphthyl)methanol => 2-Naphthaldehyde. (2-Naphthyl)methanol + NAD+ <=> 2-Naphthaldehyde + NADH + H+ (R06927, EC 1.1.1.1). Catalysed by acetaldehyde dehydrogenase / alcohol dehydrogenase: CBP52_00710.

This pathway is Naphthalene degradation - Cellulomonas sp. PSBB021.
KEGG pathway cez00626
Class: Metabolism > Xenobiotics biodegradation and metabolism
